A KEGG organism pathway
Organism: Methylotuvimicrobium buryatense (Prokaryotes > Bacteria > other Gammaproteobacteria > Methylotuvimicrobium) (part 1 of 2)
Genes are placed on KEGG's reference pathway by orthology. The organism may not use every step.

## Reaction sequence 1
1. L-Glutamate => L-Glutamyl-tRNA(Glu). tRNA(Glu) + L-Glutamate + ATP <=> L-Glutamyl-tRNA(Glu) + Diphosphate + AMP (R05578, EC 6.1.1.17). Catalysed by glutamyl-tRNA synthetase: EQU24_05630.
2. L-Glutamyl-tRNA(Glu) => (S)-4-Amino-5-oxopentanoate. L-Glutamyl-tRNA(Glu) + NADPH + H+ <=> (S)-4-Amino-5-oxopentanoate + tRNA(Glu) + NADP+ (R04109, EC 1.2.1.70). Catalysed by glutamyl-tRNA reductase: EQU24_03750.
3. (S)-4-Amino-5-oxopentanoate => 5-Aminolevulinate. 5-Aminolevulinate <=> (S)-4-Amino-5-oxopentanoate (R02272, EC 5.4.3.8). Catalysed by glutamate-1-semialdehyde 2,1-aminomutase: hemL (EQU24_18925).
4. 5-Aminolevulinate => Porphobilinogen. 2 5-Aminolevulinate <=> Porphobilinogen + 2 H2O (R00036, EC 4.2.1.24). Catalysed by porphobilinogen synthase: hemB (EQU24_18230).
5. Porphobilinogen => Hydroxymethylbilane. 4 Porphobilinogen + H2O <=> Hydroxymethylbilane + 4 Ammonia (R00084, EC 2.5.1.61). Catalysed by hydroxymethylbilane synthase: EQU24_15260.
6. Hydroxymethylbilane => Uroporphyrinogen III. Hydroxymethylbilane <=> Uroporphyrinogen III + H2O (R03165, EC 4.2.1.75). Catalysed by uroporphyrinogen-III synthase: EQU24_15255.
7. Uroporphyrinogen III => Coproporphyrinogen III. Uroporphyrinogen III <=> Coproporphyrinogen III + 4 CO2 (R03197, EC 4.1.1.37). Catalysed by uroporphyrinogen decarboxylase: EQU24_04515.
8. Coproporphyrinogen III => Protoporphyrinogen IX. Coproporphyrinogen III + Oxygen <=> Protoporphyrinogen IX + 2 CO2 + 2 H2O (R03220, EC 1.3.3.3). Catalysed by coproporphyrinogen III oxidase: EQU24_18800. Alternatively: Coproporphyrinogen III + 2 S-Adenosyl-L-methionine <=> Protoporphyrinogen IX + 2 CO2 + 2 L-Methionine + 2 5'-Deoxyadenosine (R06895, EC 1.3.98.3). Catalysed by oxygen-independent coproporphyrinogen III oxidase: hemN (EQU24_14410).
9. Protoporphyrinogen IX => Protoporphyrin. Protoporphyrinogen IX + 3 Acceptor <=> Protoporphyrin + 3 Reduced acceptor (R12605, EC 1.3.99.-). Catalysed by protoporphyrinogen IX oxidase: EQU24_08245, hemJ (EQU24_16665).
10. Protoporphyrin => Heme. Protoporphyrin + Fe2+ <=> Heme + 2 H+ (R00310, EC 4.98.1.1). Catalysed by protoporphyrin/coproporphyrin ferrochelatase: EQU24_02050.

## Reaction sequence 2
1. Cob(II)yrinate a,c diamide => Adenosyl cobyrinate a,c diamide. 2 ATP + 2 Cob(II)yrinate a,c diamide + [Reduced NADPH---hemoprotein reductase] <=> 2 Triphosphate + 2 Adenosyl cobyrinate a,c diamide + [Oxidized NADPH---hemoprotein reductase] (R12184, EC 2.5.1.17). Catalysed by cob(I)alamin adenosyltransferase: cobO (EQU24_08500).
2. Adenosyl cobyrinate a,c diamide => Adenosyl cobyrinate hexaamide. Adenosyl cobyrinate a,c diamide + 4 L-Glutamine + 4 ATP + 4 H2O <=> Adenosyl cobyrinate hexaamide + 4 L-Glutamate + 4 Orthophosphate + 4 ADP (R05225, EC 6.3.5.10). Catalysed by adenosylcobyric acid synthase: EQU24_05310.
3. Adenosyl cobyrinate hexaamide => Adenosyl cobinamide. ATP + Adenosyl cobyrinate hexaamide + (R)-1-Aminopropan-2-ol <=> ADP + Orthophosphate + Adenosyl cobinamide (R07302, EC 6.3.1.10). Catalysed by adenosylcobinamide-phosphate synthase: cobD (EQU24_05380).
4. Adenosyl cobinamide => Adenosyl cobinamide phosphate. Adenosyl cobinamide + ATP <=> Adenosyl cobinamide phosphate + ADP (R05221, EC 2.7.1.156). Catalysed by adenosylcobinamide kinase / adenosylcobinamide-phosphate guanylyltransferase: EQU24_05305. Alternatively: Adenosyl cobinamide + GTP <=> Adenosyl cobinamide phosphate + GDP (R06558, EC 2.7.1.156). Catalysed by adenosylcobinamide kinase / adenosylcobinamide-phosphate guanylyltransferase: EQU24_05305.
- Alternative to steps 3-4: Adenosyl cobyrinate hexaamide => Adenosyl cobinamide phosphate. Adenosyl cobyrinate hexaamide + D-1-Aminopropan-2-ol O-phosphate + ATP <=> Adenosyl cobinamide phosphate + ADP + Orthophosphate (R06529, EC 6.3.1.10). Catalysed by adenosylcobinamide-phosphate synthase: cobD.
5. Adenosyl cobinamide phosphate => Adenosine-GDP-cobinamide. Adenosyl cobinamide phosphate + GTP <=> Adenosine-GDP-cobinamide + Diphosphate (R05222, EC 2.7.7.62). Catalysed by adenosylcobinamide kinase / adenosylcobinamide-phosphate guanylyltransferase: EQU24_05305.
6. New starting compound: Dimethylbenzimidazole => N1-(5-Phospho-alpha-D-ribosyl)-5,6-dimethylbenzimidazole. Nicotinate D-ribonucleotide + Dimethylbenzimidazole <=> Nicotinate + N1-(5-Phospho-alpha-D-ribosyl)-5,6-dimethylbenzimidazole + H+ (R04148, EC 2.4.2.21). Catalysed by nicotinate-nucleotide--dimethylbenzimidazole phosphoribosyltransferase: cobT (EQU24_05365).
7. N1-(5-Phospho-alpha-D-ribosyl)-5,6-dimethylbenzimidazole => alpha-Ribazole. N1-(5-Phospho-alpha-D-ribosyl)-5,6-dimethylbenzimidazole + H2O <=> alpha-Ribazole + Orthophosphate (R04594, EC 3.1.3.73). Catalysed by alpha-ribazole phosphatase: cobC (EQU24_05315).
8. Adenosine-GDP-cobinamide + alpha-Ribazole => Cobamide coenzyme. Cobamide coenzyme + GMP <=> Adenosine-GDP-cobinamide + alpha-Ribazole (R05223, EC 2.7.8.26). Catalysed by adenosylcobinamide-GDP ribazoletransferase: cobS (EQU24_05320).

## Reaction sequence 3
1. Malonyl-[acyl-carrier protein] => Malonyl-[acp] methyl ester. S-Adenosyl-L-methionine + Malonyl-[acyl-carrier protein] <=> S-Adenosyl-L-homocysteine + Malonyl-[acp] methyl ester (R09543, EC 2.1.1.197). Catalysed by malonyl-CoA O-methyltransferase: bioC (EQU24_14155).
2. Malonyl-[acp] methyl ester => 3-Ketoglutaryl-[acp] methyl ester. Malonyl-[acp] methyl ester + Malonyl-[acyl-carrier protein] <=> 3-Ketoglutaryl-[acp] methyl ester + CO2 + Acyl-carrier protein (R10115, EC 2.3.1.179, 2.3.1.41). Catalysed by 3-oxoacyl-[acyl-carrier-protein] synthase I: EQU24_01700, EQU24_09665, EQU24_11140; 3-oxoacyl-[acyl-carrier-protein] synthase II: EQU24_01715, fabF (EQU24_10365).
3. 3-Ketoglutaryl-[acp] methyl ester => 3-Hydroxyglutaryl-[acp] methyl ester. 3-Ketoglutaryl-[acp] methyl ester + NADPH + H+ <=> 3-Hydroxyglutaryl-[acp] methyl ester + NADP+ (R10116, EC 1.1.1.100). Catalysed by 3-oxoacyl-[acyl-carrier protein] reductase: fabG (EQU24_01710), fabG (EQU24_10375).
4. 3-Hydroxyglutaryl-[acp] methyl ester => Enoylglutaryl-[acp] methyl ester. 3-Hydroxyglutaryl-[acp] methyl ester <=> Enoylglutaryl-[acp] methyl ester + H2O (R10117, EC 4.2.1.59). Catalysed by 3-hydroxyacyl-[acyl-carrier-protein] dehydratase: fabZ (EQU24_04830).
5. Enoylglutaryl-[acp] methyl ester => Glutaryl-[acp] methyl ester. Enoylglutaryl-[acp] methyl ester + NADPH + H+ <=> Glutaryl-[acp] methyl ester + NADP+ (R10118, EC 1.3.1.10). Catalysed by enoyl-[acyl-carrier protein] reductase I: EQU24_15085.
6. Glutaryl-[acp] methyl ester => 3-Ketopimeloyl-[acp] methyl ester. Glutaryl-[acp] methyl ester + Malonyl-[acyl-carrier protein] <=> 3-Ketopimeloyl-[acp] methyl ester + CO2 + Acyl-carrier protein (R10119, EC 2.3.1.179, 2.3.1.41). Catalysed by 3-oxoacyl-[acyl-carrier-protein] synthase I: EQU24_01700, EQU24_09665, EQU24_11140; 3-oxoacyl-[acyl-carrier-protein] synthase II: EQU24_01715, fabF.
7. 3-Ketopimeloyl-[acp] methyl ester => 3-Hydroxypimeloyl-[acp] methyl ester. 3-Ketopimeloyl-[acp] methyl ester + NADPH + H+ <=> 3-Hydroxypimeloyl-[acp] methyl ester + NADP+ (R10120, EC 1.1.1.100). Catalysed by 3-oxoacyl-[acyl-carrier protein] reductase: fabG.
8. 3-Hydroxypimeloyl-[acp] methyl ester => Enoylpimeloyl-[acp] methyl ester. 3-Hydroxypimeloyl-[acp] methyl ester <=> Enoylpimeloyl-[acp] methyl ester + H2O (R10121, EC 4.2.1.59). Catalysed by 3-hydroxyacyl-[acyl-carrier-protein] dehydratase: fabZ.
9. Enoylpimeloyl-[acp] methyl ester => Pimeloyl-[acyl-carrier protein] methyl ester. Enoylpimeloyl-[acp] methyl ester + NADPH + H+ <=> Pimeloyl-[acyl-carrier protein] methyl ester + NADP+ (R10122, EC 1.3.1.10). Catalysed by enoyl-[acyl-carrier protein] reductase I: EQU24_15085.
10. Pimeloyl-[acyl-carrier protein] methyl ester => Pimeloyl-[acyl-carrier protein]. Pimeloyl-[acyl-carrier protein] methyl ester + H2O <=> Pimeloyl-[acyl-carrier protein] + Methanol (R09725, EC 3.1.1.85). Catalysed by pimeloyl-[acyl-carrier protein] methyl ester esterase: bioH (EQU24_14160).

## Reaction sequence 4
1. Chorismate <=> 4-Hydroxybenzoate. 4-Hydroxybenzoate + Pyruvate <=> Chorismate (R01302, EC 4.1.3.40). Catalysed by chorismate lyase: EQU24_18915.
2. 4-Hydroxybenzoate + all-trans-Polyprenyl diphosphate => 4-Hydroxy-3-polyprenylbenzoate. all-trans-Polyprenyl diphosphate + 4-Hydroxybenzoate <=> 4-Hydroxy-3-polyprenylbenzoate + Diphosphate (R05000, EC 2.5.1.39). Catalysed by 4-hydroxybenzoate polyprenyltransferase: EQU24_17525.
3. 4-Hydroxy-3-polyprenylbenzoate => 2-Polyprenylphenol. 2-Polyprenylphenol + CO2 <=> 4-Hydroxy-3-polyprenylbenzoate (R04985, EC 4.1.1.98). Catalysed by 4-hydroxy-3-polyprenylbenzoate decarboxylase: EQU24_10485; flavin prenyltransferase: EQU24_02940.
4. 2-Polyprenylphenol => 2-Polyprenyl-6-hydroxyphenol. 2-Polyprenylphenol + NADPH + H+ + Oxygen <=> 2-Polyprenyl-6-hydroxyphenol + NADP+ + H2O (R08768, EC 1.14.13.240). Catalysed by 2-polyprenylphenol 6-hydroxylase: EQU24_04195.
5. 2-Polyprenyl-6-hydroxyphenol => 2-Polyprenyl-6-methoxyphenol. 2-Polyprenyl-6-hydroxyphenol + S-Adenosyl-L-methionine <=> 2-Polyprenyl-6-methoxyphenol + S-Adenosyl-L-homocysteine (R08769, EC 2.1.1.222). Catalysed by 2-polyprenyl-6-hydroxyphenyl methylase / 3-demethylubiquinone-9 3-methyltransferase: ubiG (EQU24_13135).
6. 2-Polyprenyl-6-methoxyphenol => 2-Methoxy-6-all-trans-polyprenyl-1,4-benzoquinol. 2-Polyprenyl-6-methoxyphenol + Oxygen <=> 2-Methoxy-6-all-trans-polyprenyl-1,4-benzoquinol + H2O (R12658, EC 1.14.13.-). Catalysed by 2-octaprenyl-6-methoxyphenol hydroxylase: EQU24_04190.
7. 2-Methoxy-6-all-trans-polyprenyl-1,4-benzoquinol => 5-Methoxy-2-methyl-3-(all-trans-polyprenyl)benzene-1,4-diol. S-Adenosyl-L-methionine + 2-Methoxy-6-all-trans-polyprenyl-1,4-benzoquinol <=> S-Adenosyl-L-homocysteine + 5-Methoxy-2-methyl-3-(all-trans-polyprenyl)benzene-1,4-diol (R09737, EC 2.1.1.201). Catalysed by demethylmenaquinone methyltransferase / 2-methoxy-6-polyprenyl-1,4-benzoquinol methylase: ubiE (EQU24_18875).
8. 5-Methoxy-2-methyl-3-(all-trans-polyprenyl)benzene-1,4-diol => 3-Demethylubiquinol. 5-Methoxy-2-methyl-3-(all-trans-polyprenyl)benzene-1,4-diol + Reduced acceptor + Oxygen <=> 3-Demethylubiquinol + Acceptor + H2O (R12067, EC 1.14.99.60). Catalysed by 3-demethoxyubiquinol 3-hydroxylase: ubiF (EQU24_05515).
9. 3-Demethylubiquinol => Ubiquinol. S-Adenosyl-L-methionine + 3-Demethylubiquinol <=> S-Adenosyl-L-homocysteine + Ubiquinol (R12657, EC 2.1.1.64). Catalysed by 2-polyprenyl-6-hydroxyphenyl methylase / 3-demethylubiquinone-9 3-methyltransferase: ubiG.

## Reaction sequence 5
1. L-Glutamyl-tRNA(Glu) => (S)-4-Amino-5-oxopentanoate. Reaction R04109 (EQU24_03750), as in step 2 of reaction sequence 1.
2. (S)-4-Amino-5-oxopentanoate => 5-Aminolevulinate. Reaction R02272 (hemL), as in step 3 of reaction sequence 1.
3. 5-Aminolevulinate => Porphobilinogen. Reaction R00036 (hemB), as in step 4 of reaction sequence 1.
4. Porphobilinogen => Hydroxymethylbilane. Reaction R00084 (EQU24_15260), as in step 5 of reaction sequence 1.
5. Hydroxymethylbilane => Uroporphyrinogen III. Reaction R03165 (EQU24_15255), as in step 6 of reaction sequence 1.
6. Uroporphyrinogen III => Precorrin 2. 2 S-Adenosyl-L-methionine + Uroporphyrinogen III <=> 2 S-Adenosyl-L-homocysteine + Precorrin 2 (R03194, EC 2.1.1.107). Catalysed by uroporphyrin-III C-methyltransferase / precorrin-2 dehydrogenase / sirohydrochlorin ferrochelatase: cobA (EQU24_09580), cobA (EQU24_12065); uroporphyrin-III C-methyltransferase: EQU24_15250.
7. Precorrin 2 => Sirohydrochlorin. Precorrin 2 + NAD+ <=> Sirohydrochlorin + NADH + H+ (R03947, EC 1.3.1.76). Catalysed by uroporphyrin-III C-methyltransferase / precorrin-2 dehydrogenase / sirohydrochlorin ferrochelatase: cobA.
8. Sirohydrochlorin => Siroheme. Siroheme + 2 H+ <=> Fe2+ + Sirohydrochlorin (R02864, EC 4.99.1.4). Catalysed by uroporphyrin-III C-methyltransferase / precorrin-2 dehydrogenase / sirohydrochlorin ferrochelatase: cobA.

## Reaction sequence 6 (genes listed for only part of it)
1. GTP => Formamidopyrimidine nucleoside triphosphate. GTP + H2O <=> Formamidopyrimidine nucleoside triphosphate (R00428, EC 3.5.4.16). Catalysed by GTP cyclohydrolase IA: folE (EQU24_10430); GTP cyclohydrolase IB: EQU24_16900.
2. Formamidopyrimidine nucleoside triphosphate => 2,5-Diaminopyrimidine nucleoside triphosphate. Formamidopyrimidine nucleoside triphosphate + H2O <=> 2,5-Diaminopyrimidine nucleoside triphosphate + Formate (R05046, EC 3.5.4.16). Catalysed by GTP cyclohydrolase IA: folE; GTP cyclohydrolase IB: EQU24_16900.
3. 2,5-Diaminopyrimidine nucleoside triphosphate <=> 2,5-Diamino-6-(5'-triphosphoryl-3',4'-trihydroxy-2'-oxopentyl)-amino-4-oxopyrimidine (R05048, EC 3.5.4.16). Catalysed by GTP cyclohydrolase IA: folE; GTP cyclohydrolase IB: EQU24_16900.
4. 2,5-Diamino-6-(5'-triphosphoryl-3',4'-trihydroxy-2'-oxopentyl)-amino-4-oxopyrimidine => 7,8-Dihydroneopterin 3'-triphosphate. 7,8-Dihydroneopterin 3'-triphosphate + H2O <=> 2,5-Diamino-6-(5'-triphosphoryl-3',4'-trihydroxy-2'-oxopentyl)-amino-4-oxopyrimidine (R04639, EC 3.5.4.16). Catalysed by GTP cyclohydrolase IA: folE; GTP cyclohydrolase IB: EQU24_16900.
5. 7,8-Dihydroneopterin 3'-triphosphate => Dihydroneopterin phosphate. Reaction R04638. No gene is listed for this step.
6. Dihydroneopterin phosphate => 7,8-Dihydroneopterin. Reaction R04621. No gene is listed for this step.
- Alternative to steps 5-6: 7,8-Dihydroneopterin 3'-triphosphate => 7,8-Dihydroneopterin. 7,8-Dihydroneopterin 3'-triphosphate + 3 H2O <=> 7,8-Dihydroneopterin + 3 Orthophosphate (R04620, EC 3.1.3.1). Catalysed by alkaline phosphatase: EQU24_18995.
7. 7,8-Dihydroneopterin => 6-(Hydroxymethyl)-7,8-dihydropterin. 7,8-Dihydroneopterin <=> Glycolaldehyde + 6-(Hydroxymethyl)-7,8-dihydropterin (R03504, EC 4.1.2.25). Catalysed by 7,8-dihydroneopterin aldolase/epimerase/oxygenase: folB (EQU24_00490).
8. 6-(Hydroxymethyl)-7,8-dihydropterin => 6-Hydroxymethyl-7,8-dihydropterin diphosphate. ATP + 6-(Hydroxymethyl)-7,8-dihydropterin <=> AMP + 6-Hydroxymethyl-7,8-dihydropterin diphosphate (R03503, EC 2.7.6.3). Catalysed by 2-amino-4-hydroxy-6-hydroxymethyldihydropteridine diphosphokinase: folK (EQU24_00485), folK (EQU24_03300).
9. From the product of step 7: 6-(Hydroxymethyl)-7,8-dihydropterin => Dihydropteroate. 6-(Hydroxymethyl)-7,8-dihydropterin + 4-Aminobenzoate <=> Dihydropteroate + H2O (R03066, EC 2.5.1.15). Catalysed by dihydropteroate synthase: folP (EQU24_12280).
10. From the product of step 8: 6-Hydroxymethyl-7,8-dihydropterin diphosphate => Dihydropteroate. 6-Hydroxymethyl-7,8-dihydropterin diphosphate + 4-Aminobenzoate <=> Diphosphate + Dihydropteroate (R03067, EC 2.5.1.15). Catalysed by dihydropteroate synthase: folP.
11. Dihydropteroate => Dihydrofolate. ATP + Dihydropteroate + L-Glutamate <=> ADP + Orthophosphate + Dihydrofolate (R02237, EC 6.3.2.12, 6.3.2.17). Catalysed by dihydrofolate synthase / folylpolyglutamate synthase: folC (EQU24_13195).
12. Dihydrofolate <=> Tetrahydrofolate. Tetrahydrofolate + NAD+ <=> Dihydrofolate + NADH + H+ (R00936, EC 1.5.1.3). Catalysed by dihydrofolate reductase: EQU24_21380. Alternatively: Tetrahydrofolate + NADP+ <=> Dihydrofolate + NADPH + H+ (R00939, EC 1.5.1.3). Catalysed by dihydrofolate reductase: EQU24_21380.

## Reaction sequence 7
1. UMP <=> UDP. ATP + UMP <=> ADP + UDP (R00158, EC 2.7.4.22). Catalysed by uridylate kinase: EQU24_05550.
2. UDP <=> UTP. ATP + UDP <=> ADP + UTP (R00156, EC 2.7.4.6). Catalysed by nucleoside-diphosphate kinase: EQU24_19385.
3. UTP => CTP. ATP + UTP + Ammonia <=> ADP + Orthophosphate + CTP (R00571, EC 6.3.4.2). Catalysed by CTP synthase: EQU24_13325. Alternatively: ATP + UTP + L-Glutamine + H2O <=> ADP + Orthophosphate + CTP + L-Glutamate (R00573, EC 6.3.4.2). Catalysed by CTP synthase: EQU24_13325.
4. CTP <=> CDP. ATP + CDP <=> ADP + CTP (R00570, EC 2.7.4.6). Catalysed by nucleoside-diphosphate kinase: EQU24_19385.

## Reaction sequence 8
1. L-Aspartate => Iminoaspartate. L-Aspartate + Oxygen <=> Iminoaspartate + Hydrogen peroxide (R00481, EC 1.4.3.16). Catalysed by L-aspartate oxidase: EQU24_02875.
2. Iminoaspartate => Quinolinate. Quinolinate + 2 H2O + Orthophosphate <=> Iminoaspartate + Glycerone phosphate (R04292, EC 2.5.1.72). Catalysed by quinolinate synthase: nadA (EQU24_09755).
3. Quinolinate => Nicotinate D-ribonucleotide. Nicotinate D-ribonucleotide + Diphosphate + CO2 <=> Quinolinate + 5-Phospho-alpha-D-ribose 1-diphosphate (R03348, EC 2.4.2.19). Catalysed by nicotinate-nucleotide pyrophosphorylase (carboxylating): nadC (EQU24_19060).
4. Nicotinate D-ribonucleotide => Deamino-NAD+. ATP + Nicotinate D-ribonucleotide <=> Diphosphate + Deamino-NAD+ (R03005, EC 2.7.7.18). Catalysed by nicotinate-nucleotide adenylyltransferase: EQU24_13750.
5. Deamino-NAD+ => NAD+. ATP + Deamino-NAD+ + L-Glutamine + H2O <=> AMP + Diphosphate + NAD+ + L-Glutamate (R00257, EC 6.3.5.1). Catalysed by NAD+ synthase (glutamine-hydrolysing): EQU24_07275.

## Reaction sequence 9
1. L-Valine <=> 3-Methyl-2-oxobutanoic acid. L-Valine + 2-Oxoglutarate <=> 3-Methyl-2-oxobutanoic acid + L-Glutamate (R01214, EC 2.6.1.42). Catalysed by branched-chain amino acid aminotransferase: EQU24_07045.
2. 3-Methyl-2-oxobutanoic acid => 2-Dehydropantoate. 5,10-Methylenetetrahydrofolate + 3-Methyl-2-oxobutanoic acid + H2O <=> Tetrahydrofolate + 2-Dehydropantoate (R01226, EC 2.1.2.11). Catalysed by 3-methyl-2-oxobutanoate hydroxymethyltransferase: panB (EQU24_03295).
3. 2-Dehydropantoate => (R)-Pantoate. (R)-Pantoate + NADP+ <=> 2-Dehydropantoate + NADPH + H+ (R02472, EC 1.1.1.169). Catalysed by 2-dehydropantoate 2-reductase: EQU24_17550.
4. New starting compound: L-Aspartate => beta-Alanine. L-Aspartate <=> beta-Alanine + CO2 (R00489, EC 4.1.1.11). Catalysed by aspartate 1-decarboxylase: EQU24_03280.
5. (R)-Pantoate + beta-Alanine => Pantothenate. ATP + (R)-Pantoate + beta-Alanine <=> AMP + Diphosphate + Pantothenate (R02473, EC 6.3.2.1). Catalysed by pantoate--beta-alanine ligase: EQU24_03290.

## Reaction sequence 10
1. Pantothenate => D-4'-Phosphopantothenate. ATP + Pantothenate <=> ADP + D-4'-Phosphopantothenate (R03018, EC 2.7.1.33). Catalysed by type III pantothenate kinase: EQU24_11305.
2. D-4'-Phosphopantothenate => (R)-4'-Phosphopantothenoyl-L-cysteine. CTP + D-4'-Phosphopantothenate + L-Cysteine <=> CMP + Diphosphate + (R)-4'-Phosphopantothenoyl-L-cysteine (R04231, EC 6.3.2.5). Catalysed by phosphopantothenoylcysteine decarboxylase / phosphopantothenate---cysteine ligase: coaBC (EQU24_00730).
3. (R)-4'-Phosphopantothenoyl-L-cysteine => Pantetheine 4'-phosphate. (R)-4'-Phosphopantothenoyl-L-cysteine <=> Pantetheine 4'-phosphate + CO2 (R03269, EC 4.1.1.36). Catalysed by phosphopantothenoylcysteine decarboxylase / phosphopantothenate---cysteine ligase: coaBC.
4. Pantetheine 4'-phosphate => Dephospho-CoA. ATP + Pantetheine 4'-phosphate <=> Diphosphate + Dephospho-CoA (R03035, EC 2.7.7.3). Catalysed by pantetheine-phosphate adenylyltransferase: EQU24_06005.
5. Dephospho-CoA => CoA. ATP + Dephospho-CoA <=> ADP + CoA (R00130, EC 2.7.1.24). Catalysed by dephospho-CoA kinase: EQU24_03360.

## Reaction sequence 11
1. Pimeloyl-[acyl-carrier protein] => 8-Amino-7-oxononanoate. Pimeloyl-[acyl-carrier protein] + L-Alanine <=> 8-Amino-7-oxononanoate + Acyl-carrier protein + CO2 (R10124, EC 2.3.1.47). Catalysed by 8-amino-7-oxononanoate synthase: bioF (EQU24_14165).
2. New starting compound: Pimeloyl-CoA => 8-Amino-7-oxononanoate. Pimeloyl-CoA + L-Alanine <=> 8-Amino-7-oxononanoate + CoA + CO2 (R03210, EC 2.3.1.47). Catalysed by 8-amino-7-oxononanoate synthase: bioF.
3. 8-Amino-7-oxononanoate => 7,8-Diaminononanoate. S-Adenosyl-L-methionine + 8-Amino-7-oxononanoate <=> S-Adenosyl-4-methylthio-2-oxobutanoate + 7,8-Diaminononanoate (R03231, EC 2.6.1.62). Catalysed by adenosylmethionine---8-amino-7-oxononanoate aminotransferase: EQU24_13380.
4. 7,8-Diaminononanoate => Dethiobiotin. ATP + 7,8-Diaminononanoate + CO2 <=> ADP + Orthophosphate + Dethiobiotin (R03182, EC 6.3.3.3). Catalysed by dethiobiotin synthetase: bioD (EQU24_14150).
5. Dethiobiotin => Biotin. Dethiobiotin + Sulfur donor + 2 S-Adenosyl-L-methionine + 2 e- + 2 H+ <=> Biotin + 2 L-Methionine + 2 5'-Deoxyadenosine (R01078, EC 2.8.1.6). Catalysed by biotin synthase: bioB (EQU24_14170).

## Reaction sequence 12
1. GTP => (8S)-3',8-Cyclo-7,8-dihydroguanosine 5'-triphosphate. GTP + S-Adenosyl-L-methionine + Reduced acceptor <=> (8S)-3',8-Cyclo-7,8-dihydroguanosine 5'-triphosphate + 5'-Deoxyadenosine + L-Methionine + Acceptor (R09394, EC 4.1.99.22). Catalysed by GTP 3',8-cyclase: moaA (EQU24_19185).
2. (8S)-3',8-Cyclo-7,8-dihydroguanosine 5'-triphosphate => Precursor Z. (8S)-3',8-Cyclo-7,8-dihydroguanosine 5'-triphosphate + H2O <=> Precursor Z + Diphosphate (R11372, EC 4.6.1.17). Catalysed by cyclic pyranopterin monophosphate synthase: moaC (EQU24_04035).
3. Precursor Z => Molybdopterin. Precursor Z + 2 Thiocarboxy-[sulfur-carrier protein] <=> Molybdopterin + 2 Sulfur-carrier protein (R09395, EC 2.8.1.12). Catalysed by molybdopterin synthase catalytic subunit: EQU24_04045.
4. Molybdopterin => Adenylated molybdopterin. ATP + Molybdopterin <=> Diphosphate + Adenylated molybdopterin (R09726, EC 2.7.7.75). Catalysed by molybdopterin adenylyltransferase: moaB (EQU24_21000).
5. Adenylated molybdopterin => Molybdoenzyme molybdenum cofactor. Adenylated molybdopterin + Molybdate <=> Molybdoenzyme molybdenum cofactor + AMP + H2O (R09735, EC 2.10.1.1). Catalysed by molybdopterin molybdotransferase: EQU24_08740, EQU24_11635.

## Reaction sequence 13
1. IMP => N6-(1,2-Dicarboxyethyl)-AMP. GTP + IMP + L-Aspartate <=> GDP + Orthophosphate + N6-(1,2-Dicarboxyethyl)-AMP (R01135, EC 6.3.4.4). Catalysed by adenylosuccinate synthase: EQU24_15175.
2. N6-(1,2-Dicarboxyethyl)-AMP => AMP. N6-(1,2-Dicarboxyethyl)-AMP <=> Fumarate + AMP (R01083, EC 4.3.2.2). Catalysed by adenylosuccinate lyase: EQU24_14865.
3. AMP => ADP. ATP + AMP <=> 2 ADP (R00127, EC 2.7.4.3). Catalysed by adenylate kinase: EQU24_18780.
4. ADP => ATP. ATP + NDP <=> ADP + Nucleoside triphosphate (R00331, EC 2.7.4.6). Catalysed by nucleoside-diphosphate kinase: EQU24_19385.

## Reaction sequence 14
1. Tetrahydrofolate => 5,10-Methylenetetrahydrofolate. 5,10-Methylenetetrahydrofolate + Glycine + H2O <=> Tetrahydrofolate + L-Serine (R00945, EC 2.1.2.1). Catalysed by glycine hydroxymethyltransferase: EQU24_04560.
2. 5,10-Methylenetetrahydrofolate <=> 5,10-Methenyltetrahydrofolate. 5,10-Methylenetetrahydrofolate + NADP+ <=> 5,10-Methenyltetrahydrofolate + NADPH (R01220, EC 1.5.1.5). Catalysed by methylenetetrahydrofolate/methylenetetrahydromethanopterin dehydrogenase (NADP+): EQU24_04570; methylenetetrahydrofolate dehydrogenase (NADP+) / methenyltetrahydrofolate cyclohydrolase: folD (EQU24_06365).
3. 5,10-Methenyltetrahydrofolate <=> 10-Formyltetrahydrofolate. 5,10-Methenyltetrahydrofolate + H2O <=> 10-Formyltetrahydrofolate + H+ (R01655, EC 3.5.4.9). Catalysed by methylenetetrahydrofolate dehydrogenase (NADP+) / methenyltetrahydrofolate cyclohydrolase: folD; methenyltetrahydrofolate cyclohydrolase: EQU24_18560.
4. 10-Formyltetrahydrofolate => Tetrahydrofolate. Tetrahydrofolate + Formate + ATP <=> ADP + Orthophosphate + 10-Formyltetrahydrofolate (R00943, EC 6.3.4.3). Catalysed by formate--tetrahydrofolate ligase: EQU24_04555.

Name of this pathway: Biosynthesis of cofactors - Methylotuvimicrobium buryatense
KEGG pathway mbur01240
Class: Pathway map
